AGORA2 Staphylococcus aureus subsp aureus 3989: Glutathione metabolism
Organism: Staphylococcus aureus subsp aureus 3989
6 reactions and 4 genes.

- L-3-Cyanoalanine + L-glutamate + proton <=> gamma-Glutamyl-beta-cyanoalanine + Water in the cytosol. (5-Glutamyl)-peptide:amino-acid 5-glutamyltransferase (EC 2.3.2.2), encoded by B706_RS0105025.
- L-3-Cyanoalanine + L-glutamate + 2 proton => gamma-Glutamyl-3-aminopropiononitrile + Carbon dioxide + Water in the cytosol. (5-Glutamyl)-peptide:amino-acid 5-glutamyltransferase (EC 2.3.2.2), encoded by B706_RS0105025.
- L-cysteinylglycine + Water => L-cysteine + Glycine in the cytosol. Alanyl Aminopeptidase (Cys-Gly) (EC 3.4.11.1, 3.4.11.2, 3.4.11.23, 3.4.13.-, 3.4.13.18), encoded by B706_RS0101800 or B706_RS0103530 or B706_RS0109850.
- ATP + L-cysteine + L-glutamate => ADP + gamma-L-Glutamyl-L-cysteine + proton + hydrogenphosphate in the cytosol. Gamma-Glutamylcysteine Synthetase (EC 6.3.2.2), no gene assigned.
- ATP + gamma-L-Glutamyl-L-cysteine + Glycine => ADP + Reduced glutathione + proton + hydrogenphosphate in the cytosol. Glutathione Synthetase (EC 6.3.2.3), no gene assigned.
- L-cysteinylglycine + L-glutamate => Reduced glutathione + Water in the cytosol. Gamma-glutamyltransferase (EC 2.3.2.2), encoded by B706_RS0105025.